1316409.3 (emmamglass/Bacterial_Pathogens_GENRE_Database): Nitrogen metabolism
Organism: Streptococcus sp. HSISB1
3 reactions and 6 genes.
The model file names no subsystems; reactions are grouped by the subsystem or pathway that their identifiers have in BiGG, VMH, KEGG or MetaCyc, so a group may be only a fragment of its pathway.
The model names genes by KEGG entries, such as scv:A4G25_02215. These are probably homologs, not this organism's own genes.

reaction | equation | compartment | EC | gene rule | PMID
Nitrous-Oxide:Ferricytochrome-C Oxidoreductase | 2 NO + AH2 <-> Nitrous oxide + H2O + A | cytosol | 1.7.2.5 | scv:A4G25_02215 or tam:Theam_1825 | -
ATP:carbamate phosphotransferase | Carbamate + ATP <-> ADP + Carbamoylphosphate | cytosol | 2.7.2.2 | haxi:HAALTHF_04080n or slu:KE3_1216 or slu:KE3_1215 | -
ethylnitronate:oxygen 2-oxidoreductase (nitrite-forming) | Ethylnitronate + O2 + H+ + FMNH2 <-> Nitrite + H2O + FMN + Acetaldehyde | cytosol | 1.13.12.16 | abut:Ami103574_14870 | -

Genes: scv:A4G25_02215, tam:Theam_1825, haxi:HAALTHF_04080n, slu:KE3_1216, slu:KE3_1215, abut:Ami103574_14870